Reactions with no subsystem in Staphylococcus epidermidis NIHLM087
Subsystem of AGORA2 Staphylococcus epidermidis NIHLM087, a genome-scale metabolic model of Staphylococcus epidermidis NIHLM087, version 2.01. It holds 17 reactions and 28 genes.

1. ATP synthase (four protons for one ATP), EC 3.6.3.14
   ADP [cytosol] + 4 proton [extracellular space] + hydrogenphosphate [cytosol] → ATP [cytosol] + Water [cytosol] + 3 proton [cytosol]
   Genes: HMPREF9993_RS10895 and unknown genes and HMPREF9993_RS10900 and HMPREF9993_RS10890 and unknown gene and (HMPREF9993_RS10905 or EQW00_RS04205) and HMPREF9993_RS10885

2. cytochrome oxidase bd (ubiquinol-8: 2 protons), EC 1.10.3.14
   2 proton [cytosol] + 0.5 O2 [cytosol] + Ubiquinol-8 [cytosol] → Water [cytosol] + 2 proton [extracellular space] + Ubiquinone-8 [cytosol]
   Genes: 979201.3.362_17.peg or 979201.3.363_19.peg

3. Fe2 NAD oxidoreductase
   2 Fe2+ + proton + Nicotinamide adenine dinucleotide ⇌ 2 Fe3+ + Nicotinamide adenine dinucleotide - reduced  (cytosol)
   Genes: HMPREF9993_RS10720

4. bio1
   0.0079397 10-Formyltetrahydrofolate + 0.0079397 2-Demethylmenaquinone 8 + 0.0079397 5-Methyltetrahydrofolate + 0.0079397 acyl carrier protein + 0.0018061 Peptidoglycan polymer (n subunits) + 0.0079397 Adenosylcobalamin + 0.0018061 Anteisoheptadecanoyllipoteichoic acid (n=24), linked, unsubstituted + 0.0018061 Anteisoheptadecanoyllipoteichoic acid (n=24), linked, N-acetyl-D-glucosamine + 0.0018061 Anteisoheptadecanoyllipoteichoic acid (n=24), linked, D-alanine substituted + 0.0018061 Anteisoheptadecanoyllipoteichoic acid (n=24), linked, glucose substituted + 0.26756 L-alanine + 0.0079397 S-Adenosyl-L-methionine + 0.1934 L-arginine + 0.14833 L-asparagine + 0.14833 L-aspartate + 41.2914 ATP + 0.0079397 calcium(2+) + 0.0079397 Chloride + 0.0085871 cardiolipin (tetraoctadecanoyl, n-C18:0) + 0.0085871 cardiolipin (14-methyl-hexadecanoyl, anteiso-C17) + 0.0085871 cardiolipin (15-methyl-hexadecanoyl, iso-C17) + 0.0079397 Coenzyme A + 0.0079397 Co2+ + 0.026124 CTP + 0.0079397 Cu2+ + 0.056954 L-cysteine + 0.01825 dATP + 0.008628 dCTP + 0.008628 dGTP + DNA replication + 0.01825 dTTP + 0.0079397 Flavin adenine dinucleotide oxidized + 0.0079397 Fe2+ + 0.0079397 Fe3+ + 0.261 L-glutamine + 0.261 L-glutamate + 0.40933 Glycine + 0.0018061 glycerol teichoic acid (n=45), linked, unsubstituted + 0.0018061 glycerol teichoic acid (n=45), linked, D-ala substituted + 0.0018061 glycerol teichoic acid (n=45), linked, glucose substituted + 0.0079397 Reduced glutathione + 0.042403 GTP + 41.257 proton + 0.081948 L-histidine + 0.0018061 Isoheptadecanoyllipoteichoic acid (n=24), linked, unsubstituted + 0.0018061 Isoheptadecanoyllipoteichoic acid (n=24), linked, N-acetyl-D-glucosamine + 0.0018061 Isoheptadecanoyllipoteichoic acid (n=24), linked, D-alanine substituted + 0.0018061 Isoheptadecanoyllipoteichoic acid (n=24), linked, glucose substituted + 0.27043 L-isoleucine + 0.0079397 potassium + 0.34746 L-leucine + 0.3237 L-lysine + 0.1135 L-methionine + 0.0079397 magnesium + 0.0079397 Mn2+ + 0.0079397 Menaquinone 8 + 0.0079397 Nicotinamide adenine dinucleotide + 0.0079397 Nicotinamide adenine dinucleotide phosphate + 0.0085871 phosphatidylethanolamine (dioctadecanoyl, n-C18:0) + 0.0085871 Phosphatidylethanolamine (14-methyl-hexadecanoyl, anteiso-C17) + 0.0085871 Phosphatidylethanolamine (15-methyl-hexadecanoyl, iso-C17) + 0.0085871 Phosphatidylglycerol (dioctadecanoyl, n-C18:0) + 0.0085871 Phosphatidylglycerol (14-methyl-hexadecanoyl, anteiso-C17) + 0.0085871 Phosphatidylglycerol (15-methyl-hexadecanoyl, iso-C17) + 0.17619 L-phenylalanine + 0.0079397 Protoheme + 0.16103 L-proline + Protein biosynthesis + 0.0079397 Putrescine + 0.0079397 Pyridoxal 5-phosphate + 0.0079397 Ubiquinone-8 + 0.0079397 Riboflavin + RNA transcription + 0.21675 L-serine + 0.0079397 Siroheme + 0.0079397 sulfate + 0.0079397 Spermidine + 0.0018061 Stearoyllipoteichoic acid (n=24), linked, unsubstituted + 0.0018061 Stearoyllipoteichoic acid (n=24), linked, N-acetyl-D-glucosamine + 0.0018061 Stearoyllipoteichoic acid (n=24), linked, D-alanine substituted + 0.0018061 Stearoyllipoteichoic acid (n=24), linked, glucose substituted + 0.0018061 minor teichoic acid (acetylgalactosamine glucose phosphate, n=30) + 0.0079397 5,6,7,8-Tetrahydrofolate + 0.0079397 Thiamine diphosphate + 0.18684 L-threonine + 0.054496 L-tryptophan + 0.11104 L-tyrosine + 0.0018061 Undecaprenyl diphosphate + 0.028225 UTP + 0.30772 L-valine + 0.0079397 Zinc → 0.0072242 Peptidoglycan polymer (n-1 subunits) + 41.257 ADP + 0.0079397 apoprotein + Produced biomass + 0.0079397 Cobinamide + 0.0079397 5,6-Dimethylbenzimidazole + 45.354 Water + 41.2491 hydrogenphosphate + 0.1849 Diphosphate  (cytosol)

5. flavin reductase (NAD), EC 1.5.1.36, 1.5.1.41
   proton + Nicotinamide adenine dinucleotide - reduced + Riboflavin → Nicotinamide adenine dinucleotide + Reduced riboflavin  (cytosol)
   Genes: HMPREF9993_RS00125

6. hydrogenase (ubiquinone-8: 2 protons), EC 1.12.99.6
   Hydrogen [cytosol] + 2 proton [cytosol] + Ubiquinone-8 [cytosol] → 2 proton [extracellular space] + Ubiquinol-8 [cytosol]
   Genes: unknown genes and (WP_002493848.1 or HMPREF9993_RS01800) and unknown genes

7. NADH dehydrogenase (ubiquinone-8 ), EC 1.6.5.3
   proton + Nicotinamide adenine dinucleotide - reduced + Ubiquinone-8 → Nicotinamide adenine dinucleotide + Ubiquinol-8  (cytosol)
   Genes: (WP_002439040.1 or WP_002487575.1 or HMPREF9993_RS00960 or HMPREF9993_RS00975) or HMPREF9993_RS04895

8. NADH dehydrogenase (ubiquinone-8 & 3.5 protons), EC 1.6.5.3
   4.5 proton [cytosol] + Nicotinamide adenine dinucleotide - reduced [cytosol] + Ubiquinone-8 [cytosol] → 3.5 proton [extracellular space] + Nicotinamide adenine dinucleotide [cytosol] + Ubiquinol-8 [cytosol]
   Genes: HMPREF9993_RS09270

9. NADH dehydrogenase (demethylmenaquinone-8 & 2.8 protons), EC 1.6.5.3
   2-Demethylmenaquinone 8 [cytosol] + 3.8 proton [cytosol] + Nicotinamide adenine dinucleotide - reduced [cytosol] → 2-Demethylmenaquinol 8 [cytosol] + 2.8 proton [extracellular space] + Nicotinamide adenine dinucleotide [cytosol]
   Genes: HMPREF9993_RS09270

10. NADH dehydrogenase (demethylmenaquinone-8 & 0 protons), EC 1.6.5.3
   2-Demethylmenaquinone 8 + proton + Nicotinamide adenine dinucleotide - reduced → 2-Demethylmenaquinol 8 + Nicotinamide adenine dinucleotide  (cytosol)
   Genes: (WP_002439040.1 or WP_002487575.1 or HMPREF9993_RS00975 or HMPREF9993_RS00960) or HMPREF9993_RS04895

11. Nitrate reductase (Ubiquinol-8), EC 1.7.99.4
   2 proton [cytosol] + Nitrate [cytosol] + Ubiquinol-8 [cytosol] → Water [cytosol] + 2 proton [extracellular space] + Nitrite [cytosol] + Ubiquinone-8 [cytosol]
   Genes: 979201.3.1183_1.peg or 979201.3.1184_2.peg or 979201.3.1185_4.peg or 979201.3.1186_3.peg

12. sn-glycerol 3-phosphate:quinone oxidoreductase
   Glycerol 3-phosphate + Chinone ⇌ Dihydroxyacetone phosphate + Hydroquinone  (cytosol)
   Genes: WP_002473549.1 or WP_002493592.1

13. Cytochrome oxidase, proton pump (Menaquinol), EC 1.10.3.12
   4 proton [cytosol] + Menaquinol 8 [cytosol] + 0.5 O2 [cytosol] → Water [cytosol] + 4 proton [extracellular space] + Menaquinone 8 [cytosol]
   Genes: 979201.3.25_12.peg or 979201.3.26_11.peg or 979201.3.27_9.peg or 979201.3.28_10.peg

14. NADH dehydrogenase (menaquinone-8 & 0 protons), EC 1.6.5.3
   proton + Menaquinone 8 + Nicotinamide adenine dinucleotide - reduced → Menaquinol 8 + Nicotinamide adenine dinucleotide  (cytosol)
   Genes: (WP_002439040.1 or WP_002487575.1 or HMPREF9993_RS00975 or HMPREF9993_RS00960) or HMPREF9993_RS04895

15. cytochrome oxidase bd (menaquinol-8: 2 protons), EC 1.10.3.12
   2 proton [cytosol] + Menaquinol 8 [cytosol] + 0.5 O2 [cytosol] → Water [cytosol] + 2 proton [extracellular space] + Menaquinone 8 [cytosol]
   Genes: 979201.3.362_17.peg or 979201.3.363_19.peg

16. NADH dehydrogenase (menaquinone-8 & 2 protons), EC 1.6.5.3
   3 proton [cytosol] + Menaquinone 8 [cytosol] + Nicotinamide adenine dinucleotide - reduced [cytosol] → 2 proton [extracellular space] + Menaquinol 8 [cytosol] + Nicotinamide adenine dinucleotide [cytosol]
   Genes: HMPREF9993_RS09270

17. Nitrate reductase (Menaquinol-8), EC 1.7.99.4
   2 proton [cytosol] + Menaquinol 8 [cytosol] + Nitrate [cytosol] → Water [cytosol] + 2 proton [extracellular space] + Menaquinone 8 [cytosol] + Nitrite [cytosol]
   Genes: 979201.3.1183_1.peg or 979201.3.1184_2.peg or 979201.3.1185_4.peg or 979201.3.1186_3.peg